One subsystem of complete metabolite info (LewisLabUCSD/celegans_reconciliation), a genome-scale metabolic model of an organism or community that the file does not name: 9 reactions and 20 genes.

1. Procollagen synthesis (unmodified protein)
   0.324 ATP [cytosol] + 2.324 H2O [cytosol] + 2 GTP [nucleus] + 0.022921 L-Tyrosyl-tRNA(Tyr) [extracellular space] + 0.017249 L-Methionyl-tRNA (Met) [cytosol] + 0.051072 L-Seryl-tRNA(Ser) [extracellular space] + 0.049284 L-Aspartyl-tRNA(Asp) [mitochondrion] + 0.195952 Glycyl-tRNA(Gly) [cytosol] + 0.167533 L-Prolyl-tRNA(Pro) [cytosol] + 0.027047 L-Cysteinyl-tRNA(Cys) [cytosol] + 0.049537 L-Glutamyl-tRNA(Glu) [cytosol] + 0.046288 L-Glutaminyl-tRNA(Gln) [mitochondrion] + 0.033015 L-Asparaginyl-tRNA(Asn) [mitochondrion] + 0.048116 L-Arginyl-tRNA(Arg) [cytosol] + 0.004785 Testosterone [mitochondrion] + 0.017276 L-Phenylalanyl-tRNA(Phe) [nucleus] + 0.014203 L-Histidyl-tRNA(His) [cytosol] + 0.042924 L-Threonyl-tRNA(Thr) [mitochondrion] + 0.033232 L-Leucyl-tRNA(Leu) [cytosol] + 0.027694 L-Isoleucyl-tRNA(Ile) [extracellular space] + 0.036365 L-Lysine-tRNA (Lys) [cytosol] + 0.072072 L-Alanyl-tRNA(Ala) [extracellular space] + 0.043435 L-Valyl-tRNA(Val) [extracellular space] → 0.324 ADP [nucleus] + 2.324 H+ [mitochondrion] + 2.324 Phosphate [cytosol] + 2 GDP [cytosol] + 0.006239 Procollagen L-lysine (to be modified) [cytosol] + 0.022921 tRNA(Tyr) [mitochondrion] + 0.017249 tRNA(Met) [mitochondrion] + 0.051072 tRNA(Ser) [cytosol] + 0.049284 tRNA(Asp) [mitochondrion] + 0.195952 tRNA(Gly) [mitochondrion] + 0.167533 tRNA(Pro) [mitochondrion] + 0.027047 tRNA(Cys) [mitochondrion] + 0.049537 tRNA (Glu) [mitochondrion] + 0.046288 tRNA(Gln) [mitochondrion] + 0.033015 tRNA(Asn) [cytosol] + 0.048116 tRNA(Arg) [nucleus] + 0.004785 tRNA(Trp) [cytosol] + 0.017276 tRNA(Phe) [mitochondrion] + 0.014203 tRNA(His) [mitochondrion] + 0.042924 tRNA(Thr) [cytosol] + 0.033232 tRNA(Leu) [mitochondrion] + 0.027694 tRNA(Ile) [mitochondrion] + 0.036365 tRNA(Lys) [mitochondrion] + 0.072072 tRNA(Ala) [extracellular space] + 0.043435 tRNA(Val) [mitochondrion] + 0.072079 Procollagen L-proline (to be modified) [cytosol] + 0.921682 Procollagen (unmodified portion) [nucleus]
   Genes: NA

2. Procollagen synthesis (modified protein)
   0.006239 Procollagen 5-hydroxy-L-lysine [extracellular space] + 0.072079 Procollagen trans-4-hydroxy-L-proline [cytosol] + 0.921682 Procollagen (unmodified portion) [nucleus] → Procollagen (modified protein) [mitochondrion]
   Genes: NA

3. Procollagen registration
   Procollagen (modified protein) [mitochondrion] → Procollagen (with di-Sulfide bridges for registration) [extracellular space]
   Genes: pdi-1 or pdi-2 or pdi-3 or pdi-6 or C14B9.2 or M04D5.1 or Y49E10.4 or ZK973.11

4. Procollagen trimerization
   3 Procollagen (with di-Sulfide bridges for registration) → Procollagen (trimerized)  (extracellular space)
   Genes: TBD

5. Tropocollagen formation
   Procollagen (trimerized) [extracellular space] → 0.99814 Tropocollagen [mitochondrion] + 0.00186 Tropocollagen L-tyrosine (to be cross-linked) [cytosol]
   Genes: dpy-31 and bli-4

6. Collagen formation
   0.99814 Tropocollagen [mitochondrion] + 0.00186 Tropocollagen L-tyrosine (cross-linked) [mitochondrion] → Collagen [cytosol]
   Genes: NA

7. Tropocollagen crosslinking by dual oxidase
   H+ [mitochondrion] + Nicotinamide adenine dinucleotide phosphate - reduced [cytosol] + O2 [extracellular space] + 2 Tropocollagen L-tyrosine (to be cross-linked) [cytosol] → 2 H2O [cytosol] + Nicotinamide adenine dinucleotide phosphate [extracellular space] + 2 Tropocollagen L-tyrosine (cross-linked) [mitochondrion]
   Genes: bli-3

8. Protein lysine,2-oxoglutarate:oxygen oxidoreductase (5-hydroxylating)
   2-Oxoglutarate [cytosol] + O2 [extracellular space] + Procollagen L-lysine (to be modified) [cytosol] ⇌ CO2 [extracellular space] + Procollagen 5-hydroxy-L-lysine [extracellular space] + Succinate [cytosol]
   Genes: let-268

9. Procollagen-L-proline,2-oxoglutarate:oxygen oxidoreductase (4-hydroxylating)
   2-Oxoglutarate [cytosol] + O2 [extracellular space] + Procollagen L-proline (to be modified) [cytosol] → CO2 [extracellular space] + Succinate [cytosol] + Procollagen trans-4-hydroxy-L-proline [cytosol]
   Genes: C14E2.4 or Y43F8B.19 or dpy-18 or phy-2 or phy-3 or phy-4

Genes: let-268, C14E2.4, Y43F8B.19, dpy-18, phy-2, phy-3, phy-4, NA, pdi-1, pdi-2, pdi-3, pdi-6, C14B9.2, M04D5.1, Y49E10.4, ZK973.11, TBD, dpy-31, bli-4, bli-3

Subsystem: Collagen biosynthesis